Alternate Carbon and Nitrogen source, Amines and Polyamines Metabolism in an organism or community that the file does not name
Subsystem of SRR9220161.asm1 (Gibbons-Lab/2021_microbiome_course_data), a genome-scale metabolic model of an organism or community that the file does not name. It holds 21 reactions and 14 genes.
The model file names no subsystems; reactions are grouped by the subsystem or pathway that their identifiers have in BiGG, VMH, KEGG or MetaCyc, so a group may be only a fragment of its pathway.

reaction | equation | compartment | EC | gene rule | PMID
Betaine-aldehyde dehydrogenase | Betaine aldehyde + H2O + NADP+ => Glycine betaine + 2 H+ + NADPH | cytosol | 1.2.1.8 | k141_1_1 | -
Glycine betaine demethylase | Glycine betaine + H2O + O2 => N,N-Dimethylglycine + Formaldehyde + Hydrogen peroxide | cytosol | - | k141_197_16 | -
Dimethylglycine dehydrogenase | N,N-Dimethylglycine + H2O + NAD+ <=> Formaldehyde + H+ + NADH + Sarcosine | cytosol | - | k141_196_179 and k141_51_109 | -
Sarcosine oxidase  tetrahydrofolate dependent | O2 + Sarcosine + 5,6,7,8-Tetrahydrofolate => Glycine + Hydrogen peroxide + 5,10-Methylenetetrahydrofolate | cytosol | - | k141_185_21 | -
CHOLINE-SULFATASE-RXN | Choline sulfate + H2O => Choline + H+ + Sulfate | cytosol | 3.1.6.6 | k141_279_97 | -
Creatinase | Creatine cytosol + H2O => Sarcosine + Urea | cytosol | - | k141_62_18 | -
Carnitine 3 dehydrogenase | L-Carnitine + NAD+ => 3 dehydrocarnitine + H+ + NADH | cytosol | - | - | -
3 oxoacid CoA transferase  Succinyl CoA dehydrocarnitine | 3 dehydrocarnitine + Succinyl-CoA => 3 dehydrocarnitine coenzyme A + Succinate | cytosol | - | k141_93_31 and k141_93_32 | -
Glycine betaine CoA C acetyltransferase | CoA + 3 dehydrocarnitine coenzyme A <=> Acetyl-CoA + Glycine betaine coenzyme A | cytosol | - | k141_273_29 | -
Glycine betaine CoA thioesterase | Glycine betaine coenzyme A + H2O => CoA + Glycine betaine + H+ | cytosol | - | - | -
Gamma glutamyl delta amino valeric acid hydrolase | Gamma glutamyl gamma delta Aminovalerate acid + H2O => 5-Aminopentanoate + L-Glutamate | cytosol | - | k141_98_49 | -
Gamma glutamyl cadaverine synthase | 1,5-Diaminopentane + ATP + L-Glutamate => ADP + Gamma glutamyl cadaverine synthase + H+ + Phosphate | cytosol | - | k141_98_48 | -
Gamma glutamyl cadaverine oxidase | Gamma glutamyl cadaverine synthase + H2O + O2 => Gamma glutamyl delta Aminopentanal + Hydrogen peroxide + Ammonium | cytosol | - | k141_98_52 | -
Gamma glutamyl delta aminovalerate dehydrogenase | Gamma glutamyl delta Aminopentanal + H2O + NAD+ <=> Gamma glutamyl gamma delta Aminovalerate acid + 2 H+ + NADH | cytosol | - | k141_98_51 | -
Gamma glutamyl diaminopropane synthase | 1 3 Diaminopropane + ATP + L-Glutamate => ADP + Gamma glutamyl diaminopropane + H+ + Phosphate | cytosol | - | k141_98_48 | -
Gamma glutamyl diaminopropane oxidase | Gamma glutamyl diaminopropane + H2O + O2 => Gamma glutamyl beta Aminopropion aldehyde + Hydrogen peroxide + Ammonium | cytosol | - | k141_98_52 | -
Gamma glutamyl beta aminopropionate dehydrogenase | Gamma glutamyl beta Aminopropion aldehyde + H2O + NAD+ <=> Gamma glutamyl gamma beta Aminopropionate + 2 H+ + NADH | cytosol | - | k141_98_51 | -
Gamma glutamyl beta aminopropionic acid hydrolase | Gamma glutamyl gamma beta Aminopropionate + H2O => Beta-Alanine + L-Glutamate | cytosol | - | k141_98_49 | -
Gamma glutamyl spermidine synthase | ATP + L-Glutamate + Spermidine => ADP + Gamma glutamyl spermidine + H+ + Phosphate | cytosol | - | k141_98_48 | -
Gamma glutamyl spermidine oxidase | Gamma glutamyl spermidine + H2O + O2 => 1 3 Diaminopropane + Gamma-glutamyl-gamma-butyraldehyde + Hydrogen peroxide | cytosol | - | k141_98_52 | -
Gamma glutamyl gamma aminobutyric acid dehydrogenase | Gamma-glutamyl-gamma-butyraldehyde + H2O + NAD+ <=> Gamma-glutamyl-gamma aminobutyric acid + 2 H+ + NADH | cytosol | - | k141_98_51 | -

Genes: k141_1_1, k141_279_97, k141_62_18, k141_196_179, k141_51_109, k141_197_16, k141_98_49, k141_98_51, k141_98_52, k141_98_48, k141_273_29, k141_93_31, k141_93_32, k141_185_21